# Glycine, serine and threonine metabolism - Shigella flexneri 2002017 (serotype Fxv)
KEGG pathway sfe00260
Organism: Shigella flexneri 2002017 (serotype Fxv) (Prokaryotes > Bacteria > Enterobacteria > Shigella)
The steps and any description are KEGG's general ones. This genome's genes are matched to them by orthology.
Class: Metabolism > Amino acid metabolism

Serine is derived from 3-phospho-D-glycerate, an intermediate of glycolysis, and glycine is derived from serine. Threonine is an essential amino acid, which animals cannot synthesize. In bacteria and plants, threonine is derived from aspartate.

Threonine biosynthesis, aspartate => homoserine => threonine (module M00018, complete in this genome)
1) L-Aspartate => 4-Phospho-L-aspartate. ATP + L-Aspartate <=> ADP + 4-Phospho-L-aspartate (R00480, EC 2.7.2.4). Catalysed by aspartate kinase: lysC (SFxv_4558); bifunctional aspartokinase / homoserine dehydrogenase 1: thrA (SFxv_0001); bifunctional aspartokinase / homoserine dehydrogenase 2: metL (SFxv_4379).
2) 4-Phospho-L-aspartate => L-Aspartate 4-semialdehyde. L-Aspartate 4-semialdehyde + Orthophosphate + NADP+ <=> 4-Phospho-L-aspartate + NADPH + H+ (R02291, EC 1.2.1.11). Catalysed by aspartate-semialdehyde dehydrogenase: asd (SFxv_3773).
3) L-Aspartate 4-semialdehyde <=> L-Homoserine. L-Homoserine + NAD+ <=> L-Aspartate 4-semialdehyde + NADH + H+ (R01773, EC 1.1.1.3). Catalysed by bifunctional aspartokinase / homoserine dehydrogenase 1: thrA; bifunctional aspartokinase / homoserine dehydrogenase 2: metL. Alternatively: L-Homoserine + NADP+ <=> L-Aspartate 4-semialdehyde + NADPH + H+ (R01775, EC 1.1.1.3). Catalysed by bifunctional aspartokinase / homoserine dehydrogenase 1: thrA; bifunctional aspartokinase / homoserine dehydrogenase 2: metL.
4) L-Homoserine => O-Phospho-L-homoserine. ATP + L-Homoserine <=> ADP + O-Phospho-L-homoserine (R01771, EC 2.7.1.39). Catalysed by homoserine kinase: thrB (SFxv_0002).
5) O-Phospho-L-homoserine => L-Threonine. O-Phospho-L-homoserine + H2O <=> L-Threonine + Orthophosphate (R01466, EC 4.2.3.1). Catalysed by threonine synthase: thrC (SFxv_0003).

Serine biosynthesis, glycerate-3P => serine (module M00020, complete in this genome)
1) 3-Phospho-D-glycerate <=> 3-Phosphonooxypyruvate. 3-Phospho-D-glycerate + NAD+ <=> 3-Phosphonooxypyruvate + NADH + H+ (R01513, EC 1.1.1.95). Catalysed by D-3-phosphoglycerate dehydrogenase / 2-oxoglutarate reductase: serA (SFxv_3178).
2) 3-Phosphonooxypyruvate <=> O-Phospho-L-serine. O-Phospho-L-serine + 2-Oxoglutarate <=> 3-Phosphonooxypyruvate + L-Glutamate (R04173, EC 2.6.1.52). Catalysed by phosphoserine aminotransferase: serC (SFxv_0977).
3) O-Phospho-L-serine => L-Serine. O-Phospho-L-serine + H2O <=> L-Serine + Orthophosphate (R00582, EC 3.1.3.3). Catalysed by phosphoserine phosphatase: serB (SFxv_4813).

Glycine cleavage system (module M00621, complete in this genome)
1) Glycine + Lipoylprotein <=> [Protein]-S8-aminomethyldihydrolipoyllysine + CO2 (R03425, EC 1.4.4.2). Catalysed by glycine cleavage system P protein (glycine dehydrogenase): gcvP (SFxv_3168).
2) [Protein]-S8-aminomethyldihydrolipoyllysine + Tetrahydrofolate <=> Dihydrolipoylprotein + 5,10-Methylenetetrahydrofolate + Ammonia (R04125, EC 2.1.2.10). Catalysed by glycine cleavage system T protein (aminomethyltransferase): gcvT (SFxv_3170).
3) Dihydrolipoylprotein => Lipoylprotein. Dihydrolipoylprotein + NAD+ <=> Lipoylprotein + NADH + H+ (R03815, EC 1.8.1.4). Catalysed by dihydrolipoyl dehydrogenase: lpd (SFxv_0119).
4) From the substrate of step 2: Glycine + Tetrahydrofolate => Ammonia + 5,10-Methylenetetrahydrofolate. Glycine + Tetrahydrofolate + NAD+ <=> 5,10-Methylenetetrahydrofolate + Ammonia + CO2 + NADH + H+ (R01221, EC 1.4.1.27). Catalysed by glycine cleavage system P protein (glycine dehydrogenase): gcvP; dihydrolipoyl dehydrogenase: lpd; glycine cleavage system T protein (aminomethyltransferase): gcvT; glycine cleavage system H protein: gcvH (SFxv_3169).

Further reactions
* Glycine <=> L-Serine. 5,10-Methylenetetrahydrofolate + Glycine + H2O <=> Tetrahydrofolate + L-Serine (R00945, EC 2.1.2.1). Catalysed by glycine hydroxymethyltransferase: glyA (SFxv_2854).
* L-Serine => Pyruvate. L-Serine <=> Pyruvate + Ammonia (R00220, EC 4.3.1.17, 4.3.1.19). Catalysed by L-serine dehydratase: sdaA (SFxv_1601), sdaB (SFxv_3083), tdcG (SFxv_3459); threonine dehydratase: tdcB (SFxv_3464), ilvA (SFxv_4193).
* L-Threonine <=> Glycine. L-Threonine <=> Glycine + Acetaldehyde (R00751, EC 4.1.2.48). Catalysed by threonine aldolase: ltaE (SFxv_0894).
* Glycine <=> L-2-Amino-3-oxobutanoic acid. Acetyl-CoA + Glycine <=> CoA + L-2-Amino-3-oxobutanoic acid (R00371, EC 2.3.1.29). Catalysed by glycine C-acetyltransferase: kbl (SFxv_3986).
* Glycine <=> L-Allothreonine. L-Allothreonine <=> Glycine + Acetaldehyde (R06171, EC 4.1.2.48). Catalysed by threonine aldolase: ltaE.
* L-Allothreonine => L-2-Amino-3-oxobutanoic acid. L-Allothreonine + NADP+ <=> L-2-Amino-3-oxobutanoic acid + NADPH + H+ (R10851, EC 1.1.1.381). Catalysed by 3-hydroxy acid dehydrogenase / malonic semialdehyde reductase: ydfG (SFxv_1744).
* L-Threonine => 2-Oxobutanoate. L-Threonine <=> 2-Oxobutanoate + Ammonia (R00996, EC 4.3.1.19). Catalysed by threonine dehydratase: tdcB, ilvA.
* L-Threonine => L-2-Amino-3-oxobutanoic acid. L-Threonine + NAD+ <=> L-2-Amino-3-oxobutanoic acid + NADH + H+ (R01465, EC 1.1.1.103). Catalysed by threonine 3-dehydrogenase: tdh (SFxv_3985).
* D-Serine <=> Pyruvate. D-Serine <=> Pyruvate + Ammonia (R00221, EC 4.3.1.18). Catalysed by D-serine dehydratase: dsdA (SFxv_2678).
* L-Serine => Phosphatidylserine. CDP-diacylglycerol + L-Serine <=> CMP + Phosphatidylserine (R01800, EC 2.7.8.8). Catalysed by CDP-diacylglycerol---serine O-phosphatidyltransferase: pssA (SFxv_2904).
* L-Serine => L-Tryptophan. L-Serine + Indoleglycerol phosphate <=> L-Tryptophan + D-Glyceraldehyde 3-phosphate + H2O (R02722, EC 4.2.1.20). Catalysed by tryptophan synthase alpha chain: trpA (SFxv_1435); tryptophan synthase beta chain: trpB (SFxv_1436).
* D-Glycerate <=> Hydroxypyruvate. D-Glycerate + NAD+ <=> Hydroxypyruvate + NADH + H+ (R01388, EC 1.1.1.81). Catalysed by glyoxylate/hydroxypyruvate/2-ketogluconate reductase: ghrB (SFxv_3911).
* D-Glycerate <=> Hydroxypyruvate. D-Glycerate + NADP+ <=> Hydroxypyruvate + NADPH + H+ (R01392, EC 1.1.1.79, 1.1.1.81). Catalysed by glyoxylate/hydroxypyruvate/2-ketogluconate reductase: ghrB.
* D-Glycerate => 2-Phospho-D-glycerate. D-Glycerate + ATP <=> 2-Phospho-D-glycerate + ADP (R08572, EC 2.7.1.165). Catalysed by glycerate 2-kinase: garK (SFxv_3471).
* 2-Phospho-D-glycerate <=> 3-Phospho-D-glycerate (R01518, EC 5.4.2.11, 5.4.2.12). Catalysed by 2,3-bisphosphoglycerate-dependent phosphoglycerate mutase: gpmA (SFxv_0605); 2,3-bisphosphoglycerate-independent phosphoglycerate mutase: gpmM (SFxv_3979); 2,3-bisphosphoglycerate-dependent phosphoglycerate mutase: ytjC (SFxv_4821).

Modules complete in this genome
* Serine biosynthesis, glycerate-3P => serine (M00020)
* Threonine biosynthesis, aspartate => homoserine => threonine (M00018)
* Glycine cleavage system (M00621)
